One subsystem of Plasmodium cynomolgi strain B_GCF_000321355.1.faa (wupeng1998/PEAR), a genome-scale metabolic model of Plasmodium cynomolgi strain B: 1 reaction.
The model file names no subsystems; reactions are grouped by the subsystem or pathway that their identifiers have in BiGG, VMH, KEGG or MetaCyc, so a group may be only a fragment of its pathway.

Boundary reactions, extracellular space, both ways: Thiamin.

Subsystem: Transport of unknown mechanism